Model Exported from COBRA Toolbox (hongzhonglu/yeast_GEM_multi_omics_analysis): C5-branched dibasic acid metabolism
Organism: Saccharomyces cerevisiae S288C
4 reactions and 3 genes.

1. itaconate-CoA ligase (ADP-forming)
   ATP + coenzyme A + itaconate ⇌ ADP + itaconyl-CoA + phosphate  (cytoplasm)
   Genes: LSC2 and LSC1

2. spontaneous cis-aconitate(3-) to trans-aconitate
   cis-aconitate ⇌ trans-aconitate  (cytoplasm)

3. spontaneous cis-aconitate(3-) to trans-aconitate
   cis-aconitate ⇌ trans-aconitate  (cytoplasm)

4. 4-hydroxy-4-methyl-2-oxoglutarate pyruvate-lyase (pyruvate-forming)
   4-hydroxy-4-methyl-2-oxoglutarate ⇌ 2 pyruvate  (cytoplasm)
   Genes: YER010C
   Note: added after new annotation (PR #142)